One subsystem of AGORA2 Escherichia coli O157 H7 str FRIK966, a genome-scale metabolic model of Escherichia coli O157 H7 str FRIK966, version 2.01: 8 reactions and 9 genes.

1. Galactitol-1-phosphate dehydrogenase, EC 1.1.1.251
   Galactitol 1-phosphate + NAD+ ⇌ H+ + NADH + D-Tagatose 6-phosphate  (cytosol)
   Genes: MBRIEC_RS0117680
   MetaNetX MNXR2713

2. b-galactosidase, EC 3.2.1.23
   H2O + Lactose → D-Galactose + D-glucose  (cytosol)
   Genes: MBRIEC_RS0109485
   MetaNetX MNXR93705

3. Galactokinase, EC 2.7.1.6
   ATP + D-Galactose → ADP + D-galactopyranose 1-phosphate + H+  (cytosol)
   Genes: MBRIEC_RS0101810
   MetaNetX MNXR32659

4. Galactose-1-Phosphate Uridylyltransferase, EC 2.7.7.10, 2.7.7.64
   D-galactopyranose 1-phosphate + H+ + UTP ⇌ Diphosphate + UDP-D-galactose(2-)  (cytosol)
   Genes: MBRIEC_RS0101805
   Rhea 14212; KEGG R00502; MetaNetX MNXR100014

5. UDPglucose 4-Epimerase, EC 5.1.3.2
   UDPglucose ⇌ UDP-D-galactose(2-)  (cytosol)
   Genes: MBRIEC_RS0101800 or MBRIEC_RS0117225
   KEGG R00291; MetaNetX MNXR105057

6. UDPglucose-Hexose-1-Phosphate Uridylyltransferase, EC 2.7.7.12
   D-galactopyranose 1-phosphate + UDPglucose ⇌ D-Glucose 1-phosphate + UDP-D-galactose(2-)  (cytosol)
   KEGG R00955; MetaNetX MNXR105090

7. UTP-Glucose-1-Phosphate Uridylyltransferase, EC 2.7.7.9
   D-Glucose 1-phosphate + H+ + UTP ⇌ Diphosphate + UDPglucose  (cytosol)
   Genes: MBRIEC_RS0117220 or MBRIEC_RS0115355
   MetaNetX MNXR69105

8. Tagatose-bisphosphate aldolase, EC 4.1.2.40
   D-Tagatose 1,6-biphosphate ⇌ Dihydroxyacetone phosphate + Glyceraldehyde 3-phosphate  (cytosol)
   Genes: MBRIEC_RS0104215
   MetaNetX MNXR51075

Subsystem: Galactose metabolism